# Cardiolipin Biosynthesis CL(i-13:0/i-19:0/a-17:0/i-13:0) (SMP0059240, PW060179)

Organism: Homo sapiens
Category: Disease

## Description
Cardiolipin (CL) is an important component of the inner mitochondrial membrane where it constitutes about 20% of the total lipid composition. It is essential for the optimal function of numerous enzymes that are involved in mitochondrial energy metabolism. (Wikipedia) Cardiolipin biosynthesis occurs mainly in the mitochondria, but there also exists an alternative synthesis route for CDP-diacylglycerol that takes place in the endoplasmic reticulum. This second route may supplement this pathway. All membrane-localized enzymes are coloured dark green in the image. First, dihydroxyacetone phosphate (or glycerone phosphate) from glycolysis is used by the cytosolic enzyme glycerol-3-phosphate dehydrogenase [NAD(+)] to synthesize sn-glycerol 3-phosphate. Second, the mitochondrial outer membrane enzyme glycerol-3-phosphate acyltransferase esterifies an acyl-group to the sn-1 position of sn-glycerol 3-phosphate to form 1-acyl-sn-glycerol 3-phosphate (lysophosphatidic acid or LPA). Third, the enzyme 1-acyl-sn-glycerol-3-phosphate acyltransferase converts LPA into phosphatidic acid (PA or 1,2-diacyl-sn-glycerol 3-phosphate) by esterifying an acyl-group to the sn-2 position of the glycerol backbone. PA is then transferred to the inner mitochondrial membrane to continue cardiolipin synthesis. Fourth, magnesium-dependent phosphatidate cytidylyltransferase catalyzes the conversion of PA into CDP-diacylglycerol. Fifth, CDP-diacylglycerol--glycerol-3-phosphate 3-phosphatidyltransferase synthesizes phosphatidylglycerophosphate (PGP). Sixth, phosphatidylglycerophosphatase and protein-tyrosine phosphatase dephosphorylates PGP to form phosphatidylglycerol (PG). Last, cardiolipin synthase catalyzes the synthesis of cardiolipin by transferring a phosphatidyl group from a second CDP-diacylglycerol to PG. It requires a divalent metal cation cofactor. Newly synthesized cardiolipins undergo remodeling, a process carried out by the enzyme tafazzin. A mutated tafazzin gene disrupts this post-synthetic remodeling and causes Barth syndrome (BTHS), an X-linked human disease (PMID: 16973164). BTHS patients seem to lack acyl specificity and consequently, many potential cardiolipin species can exist (PMID: 16226238).

## Reactions
1. NADH + Dihydroxyacetone phosphate + Hydrogen Ion => NAD + Glycerol 3-phosphate; enzyme: Glycerol-3-phosphate dehydrogenase [NAD(+)], cytoplasmic (GPD1)
2. Isotridecanoyl-CoA + Glycerol 3-phosphate => Coenzyme A + LPA(i-13:0/0:0); enzyme: Glycerol-3-phosphate acyltransferase 1, mitochondrial (GPAM)
3. LPA(i-13:0/0:0) + Isononadecanoyl-CoA => Coenzyme A + PA(i-13:0/i-19:0); enzyme: 1-acyl-sn-glycerol-3-phosphate acyltransferase epsilon (AGPAT5)
4. Cytidine triphosphate + PA(i-13:0/i-19:0) => CDP-DG(i-13:0/i-19:0) + Pyrophosphate; enzyme: Phosphatidate cytidylyltransferase 2 (CDS2); EC 2.7.7.41
5. CDP-DG(i-13:0/i-19:0) + Glycerol 3-phosphate => PGP(i-13:0/i-19:0) + Cytidine monophosphate; enzyme: CDP-diacylglycerol--glycerol-3-phosphate 3-phosphatidyltransferase, mitochondrial (PGS1); EC 2.7.8.5
6. PGP(i-13:0/i-19:0) + Water => PG(i-13:0/i-19:0) + Phosphate; enzyme: Phosphatidylglycerophosphatase and protein-tyrosine phosphatase 1 (PTPMT1)
7. PG(i-13:0/i-19:0) + CDP-DG(a-17:0/i-13:0) => Cytidine monophosphate + CL(i-13:0/i-19:0/a-17:0/i-13:0); enzyme: Cardiolipin synthase (CRLS1)

## Linked pathways
Glycolysis via Dihydroxyacetone phosphate

## Proteins
Phosphatidate cytidylyltransferase 2 (CDS2, O95674); Cardiolipin synthase (CRLS1, Q9UJA2); CDP-diacylglycerol--glycerol-3-phosphate 3-phosphatidyltransferase, mitochondrial (PGS1, Q32NB8); Glycerol-3-phosphate acyltransferase 1, mitochondrial (GPAM, Q9HCL2); Glycerol-3-phosphate dehydrogenase [NAD(+)], cytoplasmic (GPD1, P21695); Phosphatidylglycerophosphatase and protein-tyrosine phosphatase 1 (PTPMT1, Q8WUK0); 1-acyl-sn-glycerol-3-phosphate acyltransferase epsilon (AGPAT5, Q9NUQ2)

## Metabolites
CDP-DG(a-17:0/i-13:0); CDP-DG(i-13:0/i-19:0); CL(i-13:0/i-19:0/a-17:0/i-13:0); Coenzyme A; Cytidine monophosphate; Cytidine triphosphate; Dihydroxyacetone phosphate; Glycerol 3-phosphate; Hydrogen Ion; Isononadecanoyl-CoA; Isotridecanoyl-CoA; LPA(i-13:0/0:0); NAD; NADH; PA(i-13:0/i-19:0); PG(i-13:0/i-19:0); PGP(i-13:0/i-19:0); Phosphate; Pyrophosphate; Water

## References
PMID 16678169, PMID 21173190, PMID 22409430, PMID 18238778, PMID 16460752, PMID 24549054, PMID 7772607, PMID 14702039, PMID 17974005